# Triacylglycerol Metabolism TG(12:0/20:0/22:0) (SMP0006976, PW007834)

Organism: Saccharomyces cerevisiae
Category: Metabolite Pathway / Metabolic

## Reactions
1. long-chain fatty acyl-CoA + Glycerol 3-phosphate => Coenzyme A + LPA(12:0/0:0); catalysed by glycerol-3-phosphate O-acyltransferase / dihydroxyacetone phosphate acyltransferase (GPT2); EC 2.3.1.15,2.3.1.42
2. long-chain fatty acyl-CoA + LPA(12:0/0:0) => Coenzyme A + PA(12:0/20:0); catalysed by oleoyl-CoA: lysophosphatidate acyltransferase (LOA1, ALE1, TGL4, SLC1, TGL5); EC 2.3.1.23,2.3.1.51
3. PA(12:0/20:0) + Water => DG(12:0/22:0/0:0) + Phosphate; catalysed by Phosphatidic acid phosphohydrolase 1 (PAH1); EC 3.1.3.4
4. DG(12:0/22:0/0:0) + Cytidine triphosphate => PA(12:0/20:0) + CDP + Hydrogen Ion; catalysed by CTP-dependent diacylglycerol kinase 1 (DGK1); EC 2.7.1.174
5. DG(12:0/22:0/0:0) + long-chain fatty acyl-CoA => Coenzyme A + TG(12:0/20:0/22:0); catalysed by Diacylglycerol O-acyltransferase 1 (DGA1); EC 2.3.1.20,2.3.1.22
6. Water + TG(12:0/20:0/22:0) => DG(12:0/22:0/0:0) + Hydrogen Ion + Fatty Acid; catalysed by triacylglycerol lipase complex (TGL3, TGL4, TGL5, TGL1, TGL2); EC 3.1.1.13
7. Water + DG(12:0/22:0/0:0) => Palmitic acid + Hydrogen Ion + MG(20:0/0:0/0:0); catalysed by Lipase 3 (TGL3); EC 3.1.1.3
8. Water + MG(20:0/0:0/0:0) => Glycerol + Palmitic acid + Hydrogen Ion; catalysed by Monoglyceride lipase (YJU3); EC 3.1.1.23
9. DG(12:0/22:0/0:0) + MG(20:0/0:0/0:0) => TG(12:0/20:0/22:0)
10. long-chain fatty acyl-CoA + Glycerol 3-phosphate => Coenzyme A + LPA(12:0/0:0); catalysed by Glycerol-3-phosphate O-acyltransferase (GPT2, SCT1); EC 2.3.1.15,2.3.1.42

## Proteins
Lipase 3 (TGL3, P40308); Lipase 2 (TGL2, P54857); Lipase 5 (TGL5, Q12043); Lipase 4 (TGL4, P36165); Diacylglycerol O-acyltransferase 1 (DGA1, Q08650); Sterol esterase TGL1 (TGL1, P34163); Monoglyceride lipase (YJU3, P28321); Glycerol-3-phosphate O-acyltransferase 2 (GPT2, P36148); Glycerol-3-phosphate O-acyltransferase 1 (SCT1, P32784); acyl-CoA:lyso-phospholipid acyltransferase (ALE1, Q08548); Probable 1-acyl-sn-glycerol-3-phosphate acyltransferase (SLC1, P33333); Lysophosphatidic acid:oleoyl-CoA acyltransferase 1 (LOA1, Q06508); glycerol-3-phosphate O-acyltransferase / dihydroxyacetone phosphate acyltransferase (GPT2, P36148); CTP-dependent diacylglycerol kinase 1 (DGK1, Q12382); Phosphatidic acid phosphohydrolase 1 (PAH1, P32567)

## Metabolites
CDP; Coenzyme A; Cytidine triphosphate; DG(12:0/22:0/0:0); Fatty Acid; Glycerol; Glycerol 3-phosphate; Hydrogen Ion; LPA(12:0/0:0); MG(20:0/0:0/0:0); PA(12:0/20:0); Palmitic acid; Phosphate; TG(12:0/20:0/22:0); Water; long-chain fatty acyl-CoA

## Description
A triglyceride (TG, triacylglycerol, TAG, or triacylglyceride) is an ester derived from glycerol and three fatty acids. The biosynthesis of triacylglycerol is localized to the endoplasmic reticulum membrane and starts with glycerol 3-phosphate reacting with acyl-CoA through a glycerol-3-phosphate O-acyltransferase resulting in the release of lysophosphatidic acid (LPA). This, in turn, reacts with an acyl-CoA through a lipase complex resulting in the release of CoA and phosphatidic acid. Phosphatidic acid reacts with water through a phosphatidic acid phosphohydrolase 1 resulting in the release of a phosphate and a diacylglycerol. This reaction can be reversed through a CTP-dependent diacylglycerol kinase. The diacylglycerol reacts in the endoplasmic reticulum with an acyl-CoA through a diacylglycerol O-acyltransferase resulting in the release of coenzyme A and a triacylglycerol. Triacylglycerol metabolism begins with a reaction with water through lipase resulting in the release of a fatty acid, hydrogen ion, and a diacylglycerol. Diacylglycerol then reacts with a lipase 3 resulting in the release of a fatty acid and a monoacylglycerol. Monoacylglycerol reacts with monoglyceride lipase resulting in the release of a fatty acid in glycerol.

## References
PMID 10515935, PMID 16916618, PMID 16267052, PMID 22345606, PMID 11544256, PMID 8196765, PMID 24374639, PMID 7608137, PMID 1332308, PMID 9169874, PMID 8972579, PMID 8203164, PMID 8408076, PMID 9169867